Fructose and mannose metabolism in Flavonifractor sp. 2789STDY5834895 & sp. 2789STDY5834937 /  [Clostridium] sp. 2789STDY5608878 (metagenomic species pangenome msp_0977)
Subsystem of Gut microbiome atlas model msp_0977, a genome-scale metabolic model of Flavonifractor sp. 2789STDY5834895 & sp. 2789STDY5834937 /  [Clostridium] sp. 2789STDY5608878 (metagenomic species pangenome msp_0977). It holds 6 reactions.
The model file names no subsystems; reactions are grouped by the subsystem or pathway that their identifiers have in BiGG, VMH, KEGG or MetaCyc, so a group may be only a fragment of its pathway.

1. D-Glucitol:NAD+ 2-oxidoreductase (rxn00634), EC 1.1.1.14, 1.1.1.15
   NAD + Sorbitol <-> NADH + H+ + D-Fructose  (cytosol)

2. Protein-N(pai)-phosphohistidine:sugar N(pai)-phosphotransferase (rxn06348), EC 2.7.1.69
   H+ + D-Fructose + Protein N-pros-phosphohistidine -> D-fructose-1-phosphate + Protein histidine  (cytosol)

3. D-Fructose 1-phosphate D-glyceraldehyde-3-phosphate-lyase (rxn01870), EC 4.1.2.13
   D-fructose-1-phosphate -> Glycerone-phosphate + D-Glyceraldehyde  (cytosol)

4. L-Fuculose-1-phosphate lactaldehyde-lyase (rxn01620), EC 4.1.2.17
   L-Fuculose1-phosphate <-> Glycerone-phosphate + L-Lactaldehyde  (cytosol)

5. D-Mannose 6-phosphate 1,6-phosphomutase (rxn01329), EC 5.4.2.8
   D-mannose-6-phosphate <-> D-Mannose1-phosphate  (cytosol)

6. GTP:alpha-D-mannose-1-phosphate guanylyltransferase (rxn00641), EC 2.7.7.13
   GTP + D-Mannose1-phosphate <-> PPi + GDP-mannose  (cytosol)